Nicotinate and nicotinamide metabolism in Scardovia inopinata JCM 12537
Subsystem of KBase model GCF_001042695.1, a genome-scale metabolic model of Scardovia inopinata JCM 12537. It holds 9 reactions and 5 genes.
The model file names no subsystems; reactions are grouped by the subsystem or pathway that their identifiers have in BiGG, VMH, KEGG or MetaCyc, so a group may be only a fragment of its pathway.

1. Nicotinamide amidohydrolase (rxn00938_c0), EC 3.5.1.19, 3.5.1.4
   H2O + Nicotinamide -> NH3 + Niacin  (cytosol)
   Genes: SCIP_RS03840

2. Nicotinate D-ribonucleotide:diphosphate phosphoribosyltransferase (rxn01265_c0), EC 2.4.2.11
   PPi + Nicotinate ribonucleotide <-> PRPP + Niacin  (cytosol)
   Genes: SCIP_RS05800

3. Nicotinate-nucleotide:pyrophosphate phosphoribosyltransferase (carboxylating) (rxn02402_c0), EC 2.4.2.19
   H+ + PRPP + Quinolinate -> CO2 + PPi + Nicotinate ribonucleotide  (cytosol)

4. ATP:nicotinamide-nucleotide adenylyltransferase (rxn02155_c0), EC 2.7.7.1, 2.7.7.18
   ATP + Nicotinate ribonucleotide <-> PPi + Deamido-NAD  (cytosol)
   Genes: SCIP_RS04905

5. Deamido-NAD+:L-glutamine amido-ligase (AMP-forming) (rxn00190_c0), EC 6.3.5.1
   H2O + ATP + L-Glutamine + Deamido-NAD -> NAD + PPi + AMP + L-Glutamate + 2 H+  (cytosol)
   Genes: SCIP_RS03790

6. deamido-NAD+:ammonia ligase (AMP-forming) (rxn00138_c0), EC 6.3.1.5, 6.3.5.1
   ATP + NH3 + Deamido-NAD -> NAD + PPi + AMP + 2 H+  (cytosol)
   Genes: SCIP_RS03790

7. ATP:NAD+ 2'-phosphotransferase (rxn00077_c0), EC 2.7.1.23
   ATP + NAD <-> NADP + ADP + H+  (cytosol)
   Genes: SCIP_RS04925

8. L-aspartate:oxygen oxidoreductase (rxn00338_c0), EC 1.4.3.16
   O2 + L-Aspartate -> H2O2 + H+ + Iminoaspartate  (cytosol)

9. glycerone phosphate:iminosuccinate alkyltransferase (cyclizing) (rxn02988_c0), EC 2.5.1.72
   Glycerone-phosphate + Iminoaspartate -> 2 H2O + Phosphate + Quinolinate  (cytosol)